Cell wall biosynthesis in Escherichia coli O104 H4 str Ec11 4984
Subsystem of AGORA2 Escherichia coli O104 H4 str Ec11 4984, a genome-scale metabolic model of Escherichia coli O104 H4 str Ec11 4984, version 2.01. It holds 39 reactions and 36 genes.

1. R07384
   CMP + 2 H+ + Plasmenylethanolamine ⇌ 1-Alkenyl-2-acylglycerol + CDP-ethanolamine(1-)  (cytosol)
   Genes: BAE68_RS18845 or WP_000964131.1

2. Ethanolamine ammonia-lyase, EC 4.3.1.7
   Ethanolamine → Acetaldehyde + Ammonium  (cytosol)
   Genes: BAE68_RS07065 or (WP_000372364.1 or BAE68_RS07060) or (BAE68_RS25340 or WP_000423729.1)

3. Ethanolamine phosphorylase, EC 4.99.1.-
   Ethanolamine + phosphate → (2-Aminoethyl)phosphonate + Hydrogen peroxide  (cytosol)
   Genes: BAE68_RS12150

4. glucosamine-1-phosphate N-acetyltransferase, EC 2.3.1.157
   Acetyl-CoA + D-Glucosamine 1-phosphate → N-Acetyl-D-glucosamine 1-phosphate + CoA + H+  (cytosol)
   Genes: 1240761.3.2916_5_4.peg

5. glutamine synthetase (uaaAgld), EC 6.3.1.2
   ATP + Ammonium + Undecaprenyl-diphospho-N-acetylmuramoyl-(N-acetylglucosamine)-L-alanyl-D-glutamyl-L-lysyl-D-alanyl-D-alanine → ADP + H+ + phosphate + Undecaprenyl-diphospho-N-acetylmuramoyl-(N-acetylglucosamine)-L-alanyl-D-glutaminyl-L-lysyl-D-alanyl-D-alanine  (cytosol)
   Genes: BAE68_RS15285

6. 3-hydroxybutyryl-CoA dehydrogenase, EC 1.1.1.157
   3-hydroxyadipyl-CoA + NAD+ → 2 H+ + NADH + 3-Oxoadipyl-CoA  (cytosol)

7. Hexadecanoyl(palmitoyl)-glycerol-3-phosphate O-acyltransferase
   Glycerol 3-phosphate + fa6coa,Iso-C16:0 CoA Isohexadecanoyl-CoA ⇌ 1-hexadecanoyl-sn-glycerol 3-phosphate + CoA  (cytosol)
   Genes: (BAE68_RS16230 or WP_001272796.1) or (BAE68_RS25130 and BAE68_RS10680)

8. phosphoglucosamine mutase, EC 5.4.2.10
   D-Glucosamine 1-phosphate ⇌ D-Glucosamine 6-phosphate  (cytosol)
   Genes: 1240761.3.2252_3.peg

9. Stearoyl-glycerol-3-phosphate O-acyltransferase
   Glycerol 3-phosphate + Stearoyl-CoA (n-C18:0CoA) → 1-octadecanoyl-sn-glycerol 3-phosphate + CoA  (cytosol)
   Genes: (BAE68_RS16230 or WP_001272796.1) or (BAE68_RS25130 and BAE68_RS10680)

10. Tetradecanoyl-CoA(myristoyl)-glycerol-3-phosphate O-acyltransferase
   Glycerol 3-phosphate + Tetradecanoyl-CoA (n-C14:0CoA) ⇌ 1-tetradecanoyl-sn-glycerol 3-phosphate + CoA  (cytosol)
   Genes: (WP_001272796.1 or BAE68_RS16230) or (BAE68_RS10680 and BAE68_RS25130)

11. dTDP-4-amino-4,6-dideoxy-D-glucose transaminase, EC 2.6.1.59
   dTDP-4-dehydro-6-deoxy-alpha-D-glucose(2-) + L-glutamate → 2-Oxoglutarate + dTDP-4-amino-4,6-dideoxy-D-galactose  (cytosol)
   Genes: BAE68_RS14860

12. dTDP-4-amino-4,6-dideoxy-D-glucose acetyltransferase, EC 2.3.1.210
   Acetyl-CoA + dTDP-4-amino-4,6-dideoxy-D-galactose → CoA + dTDP-4-acetamido-4,6-dideoxy-D-galactose + H+  (cytosol)
   Genes: BAE68_RS14855

13. DTDP-4-Dehydrorhamnose 3, 5-Epimerase, EC 5.1.3.13
   dTDP-4-dehydro-6-deoxy-alpha-D-glucose(2-) → dTDP-4-dehydro-6-deoxy-L-mannose(2-)  (cytosol)

14. myristoyl-lipoteichoic acid synthesis (n=24), linked, N-acetylglucosamine substituted, EC 2.7.8.-
   Myristoyllipoteichoic acid (n=24), linked, unsubstituted + 24 UDP-N-acetyl-alpha-D-glucosamine(2-) ⇌ 24 H+ + Myristoyllipoteichoic acid (n=24), linked, N-acetyl-D-glucosamine + 24 UDP  (cytosol)
   Genes: BAE68_RS14825

15. palmitoyl-lipoteichoic acid synthesis (n=24), linked, N-acetylglucosamine substituted, EC 2.7.8.-
   Palmitoyllipoteichoic acid (n=24), linked, unsubstituted + 24 UDP-N-acetyl-alpha-D-glucosamine(2-) ⇌ 24 H+ + Palmitoyllipoteichoic acid (n=24), linked, N-acetyl-D-glucosamine + 24 UDP  (cytosol)
   Genes: BAE68_RS14825

16. stearoyl-lipoteichoic acid synthesis (n=24), linked, N-acetylglucosamine substituted, EC 2.7.8.-
   Stearoyllipoteichoic acid (n=24), linked, unsubstituted + 24 UDP-N-acetyl-alpha-D-glucosamine(2-) ⇌ 24 H+ + Stearoyllipoteichoic acid (n=24), linked, N-acetyl-D-glucosamine + 24 UDP  (cytosol)
   Genes: BAE68_RS14825

17. anteisopentadecanoyl-lipoteichoic acid synthesis (n=24), linked, N-acetylglucosamine substituted, EC 2.7.8.-
   Anteisopentadecanoyllipoteichoic acid (n=24), linked, unsubstituted + 24 UDP-N-acetyl-alpha-D-glucosamine(2-) ⇌ Anteisopentadecanoyllipoteichoic acid (n=24), linked, N-acetyl-D-glucosamine + 24 H+ + 24 UDP  (cytosol)
   Genes: BAE68_RS14825

18. anteisoheptadecanoyl-lipoteichoic acid synthesis (n=24), linked, N-acetylglucosamine substituted, EC 2.7.8.-
   Anteisoheptadecanoyllipoteichoic acid (n=24), linked, unsubstituted + 24 UDP-N-acetyl-alpha-D-glucosamine(2-) ⇌ Anteisoheptadecanoyllipoteichoic acid (n=24), linked, N-acetyl-D-glucosamine + 24 H+ + 24 UDP  (cytosol)
   Genes: BAE68_RS14825

19. isotetradecanoyl-lipoteichoic acid synthesis (n=24), linked, N-acetylglucosamine substituted, EC 2.7.8.-
   Isotetradecanoyllipoteichoic acid (n=24), linked, unsubstituted + 24 UDP-N-acetyl-alpha-D-glucosamine(2-) ⇌ 24 H+ + Isotetradecanoyllipoteichoic acid (n=24), linked, N-acetyl-D-glucosamine + 24 UDP  (cytosol)
   Genes: BAE68_RS14825

20. isopentadecanoyl-lipoteichoic acid synthesis (n=24), linked, N-acetylglucosamine substituted, EC 2.7.8.-
   Isopentadecanoyllipoteichoic acid (n=24), linked, unsubstituted + 24 UDP-N-acetyl-alpha-D-glucosamine(2-) ⇌ 24 H+ + Isopentadecanoyllipoteichoic acid (n=24), linked, N-acetyl-D-glucosamine + 24 UDP  (cytosol)
   Genes: BAE68_RS14825

21. isohexadecanoyl-lipoteichoic acid synthesis (n=24), linked, N-acetylglucosamine substituted, EC 2.7.8.-
   Isohexadecanoyllipoteichoic acid (n=24), linked, unsubstituted + 24 UDP-N-acetyl-alpha-D-glucosamine(2-) ⇌ 24 H+ + Isohexadecanoyllipoteichoic acid (n=24), linked, N-acetyl-D-glucosamine + 24 UDP  (cytosol)
   Genes: BAE68_RS14825

22. isoheptadecanoyl-lipoteichoic acid synthesis (n=24), linked, N-acetylglucosamine substituted, EC 2.7.8.-
   Isoheptadecanoyllipoteichoic acid (n=24), linked, unsubstituted + 24 UDP-N-acetyl-alpha-D-glucosamine(2-) ⇌ 24 H+ + Isoheptadecanoyllipoteichoic acid (n=24), linked, N-acetyl-D-glucosamine + 24 UDP  (cytosol)
   Genes: BAE68_RS14825

23. UDP-N-acetylenolpyruvoylglucosamine reductase, EC 1.1.1.158
   H+ + NADPH + UDP-N-acetyl-3-O-(1-carboxyvinyl)-D-glucosamine → NADP+ + UDP-N-acetylmuramate  (cytosol)
   Genes: BAE68_RS15855 or WP_001016695.1

24. UDP-N-acetylmuramoyl-L-alanine synthetase, EC 6.3.2.8
   L-alanine + ATP + UDP-N-acetylmuramate → ADP + H+ + phosphate + UDP-N-acetylmuramoyl-L-alanine  (cytosol)
   Genes: BAE68_RS18865 or (WP_000919231.1 or WP_000044868.1)

25. UDP-N-acetylmuramoyl-L-alanyl-D-glutamate synthetase, EC 6.3.2.9
   ATP + D-Glutamate + UDP-N-acetylmuramoyl-L-alanine → ADP + H+ + phosphate + UDP-N-acetylmuramoyl-L-alanyl-D-glutamate  (cytosol)
   Genes: BAE68_RS18850

26. UDP-N-acetylmuramoyl-L-alanyl-D-glutamate:L-lysine ligase
   ATP + L-lysine + UDP-N-acetylmuramoyl-L-alanyl-D-glutamate ⇌ ADP + H+ + phosphate + UDP-N-acetylmuramoyl-L-alanyl-alpha-D-glutamyl-L-lysine  (cytosol)
   Genes: WP_000192748.1 or BAE68_RS09430

27. UDP-N-acetylmuramoyl-L-alanyl-D-glutamyl-meso-2,6-diaminopimelate synthetase, EC 6.3.2.13
   meso-2,6-Diaminoheptanedioate + ATP + UDP-N-acetylmuramoyl-L-alanyl-D-glutamate → ADP + H+ + phosphate + UDP-N-acetylmuramoyl-L-alanyl-D-gamma-glutamyl-meso-2,6-diaminopimelate  (cytosol)
   Genes: BAE68_RS18835

28. UDP-N-acetylmuramoyl-L-alanyl-D-glutamyl-meso-2,6-diaminopimeloyl-D-alanyl-D-alanine synthetase, EC 6.3.2.15
   D-Alanyl-D-alanine + ATP + UDP-N-acetylmuramoyl-L-alanyl-D-gamma-glutamyl-meso-2,6-diaminopimelate → ADP + H+ + phosphate + UDP-N-acetylmuramoyl-L-alanyl-D-glutamyl-meso-2,6-diaminopimeloyl-D-alanyl-D-alanine  (cytosol)

29. phospho-N-acetylmuramoyl-pentapeptide-transferase (meso-2,6-diaminopimelate), EC 2.7.8.13
   Undecaprenyl phosphate + UDP-N-acetylmuramoyl-L-alanyl-D-glutamyl-meso-2,6-diaminopimeloyl-D-alanyl-D-alanine → Undecaprenyl-diphospho-N-acetylmuramoyl-L-alanyl-D-glutamyl-meso-2,6-diaminopimeloyl-D-alanyl-D-alanine + UMP  (cytosol)
   Genes: BAE68_RS18845 or WP_000964131.1

30. UDP-N-acetylglucosamine-N-acetylmuramyl-(pentapeptide)pyrophosphoryl-undecaprenol N-acetylglucosamine transferase, EC 2.4.1.227
   UDP-N-acetyl-alpha-D-glucosamine(2-) + Undecaprenyl-diphospho-N-acetylmuramoyl-L-alanyl-D-glutamyl-meso-2,6-diaminopimeloyl-D-alanyl-D-alanine → H+ + Undecaprenyl-diphospho-N-acetylmuramoyl-(N-acetylglucosamine)-L-ala-D-glu-meso-2,6-diaminopimeloyl-D-ala-D-ala + UDP  (cytosol)
   Genes: BAE68_RS18860 or WP_000016559.1

31. glutamine synthetase (uaagmda), EC 6.3.1.2
   ATP + Ammonium + Undecaprenyl-diphospho-N-acetylmuramoyl-(N-acetylglucosamine)-L-ala-D-glu-meso-2,6-diaminopimeloyl-D-ala-D-ala → ADP + H+ + phosphate + Undecaprenyl-diphospho-N-acetylmuramoyl-(N-acetylglucosamine)-L-alanyl-D-glutaminyl-meso-2,6-diaminopimeloyl-D-alanyl-D-alanine  (cytosol)
   Genes: BAE68_RS15285

32. Peptidoglycan subunit synthesis
   Peptidoglycan polymer (n-1 subunits) + H+ + Undecaprenyl-diphospho-N-acetylmuramoyl-(N-acetylglucosamine)-L-ala-D-glu-meso-2,6-diaminopimeloyl-D-ala-D-ala → Peptidoglycan polymer (n subunits) + CO2 + Undecaprenyl diphosphate  (cytosol)
   Genes: BAE68_RS12285 or BAE68_RS19160

33. undecaprenyl-diphosphatase, EC 3.6.1.27
   H2O + Undecaprenyl diphosphate → H+ + phosphate + Undecaprenyl phosphate  (cytosol)
   Genes: BAE68_RS10670 or WP_001305111.1 or WP_000892317.1

34. UDP-N-acetylglucosamine:undecaprenylphosphate N-acetylglucosamine -1-phosphate transferase, EC 2.7.8.33
   UDP-N-acetyl-alpha-D-glucosamine(2-) + Undecaprenyl phosphate → UMP + Undecaprenyl diphospho N-acetyl-glucosamine  (cytosol)
   Genes: BAE68_RS14825

35. phospho-N-acetylmuramoyl-pentapeptide-transferase (gamma-glutamate), EC 2.7.8.13
   UDP-N-acetylmuramoyl-L-alanyl-gamma-D-glutamyl-L-lysyl-D-alanyl-D-alanine + Undecaprenyl phosphate → Undecaprenyl-diphospho-N-acetylmuramoyl-L-alanyl-gamma-D-glutamyl-L-lysyl-D-alanyl-D-alanine + UMP  (cytosol)
   Genes: BAE68_RS18845 or WP_000964131.1

36. UDP-N-acetylglucosamine-N-acetylmuramyl-(pentapeptide)pyrophosphoryl-undecaprenol N-acetylglucosamine transferase, EC 2.4.1.227
   Undecaprenyl-diphospho-N-acetylmuramoyl-L-alanyl-gamma-D-glutamyl-L-lysyl-D-alanyl-D-alanine + UDP-N-acetyl-alpha-D-glucosamine(2-) → H+ + Undecaprenyl-diphospho-N-acetylmuramoyl-(N-acetylglucosamine)-L-alanyl-gamma-D-glutamyl-L-lysyl-D-alanyl-D-alanine + UDP  (cytosol)
   Genes: WP_000016559.1 or BAE68_RS18860

37. glutamine synthetase (uaaGgla), EC 6.3.1.2
   ATP + Ammonium + Undecaprenyl-diphospho-N-acetylmuramoyl-(N-acetylglucosamine)-L-alanyl-gamma-D-glutamyl-L-lysyl-D-alanyl-D-alanine → ADP + H+ + phosphate + Undecaprenyl-diphospho-N-acetylmuramoyl-(N-acetylglucosamine)-L-alanyl-D-isoglutaminyl-L-lysyl-D-alanyl-D-alanine  (cytosol)
   Genes: BAE68_RS15285

38. Undecaprenyl diphosphate synthase, EC 2.5.1.31
   Farnesyl diphosphate + 8 Isopentenyl diphosphate → 8 Diphosphate + Undecaprenyl diphosphate  (cytosol)
   Genes: BAE68_RS19275

39. URFGTT, EC 2.1.1.-
   2-Octaprenyl-6-methoxy-1,4-benzoquinone + S-Adenosyl-L-methionine → 2-Octaprenyl-3-methyl-6-methoxy-1,4-benzoquinone + S-Adenosyl-L-homocysteine + H+  (cytosol)
   Genes: 1240761.3.3015_13.peg

Genes: BAE68_RS14825, WP_000192748.1, BAE68_RS09430, BAE68_RS18845, WP_000964131.1, BAE68_RS07065, WP_000372364.1, BAE68_RS07060, BAE68_RS25340, WP_000423729.1, BAE68_RS12150, 1240761.3.2916_5_4.peg, BAE68_RS15285, BAE68_RS16230, WP_001272796.1, BAE68_RS25130, BAE68_RS10680, BAE68_RS12285, BAE68_RS19160, 1240761.3.2252_3.peg, BAE68_RS14855, BAE68_RS14860, BAE68_RS18835, WP_000016559.1, BAE68_RS18860, BAE68_RS18850, BAE68_RS18865, WP_000919231.1, WP_000044868.1, BAE68_RS15855, WP_001016695.1, BAE68_RS10670, WP_001305111.1, WP_000892317.1, BAE68_RS19275, 1240761.3.3015_13.peg